blankName (saracardoso/Metabolic_Models): genome-scale metabolic model of Homo sapiens
File 35_scrEXT020_Regulatory CD4 Tcells.xml.gz in the GitHub repository saracardoso/Metabolic_Models.

The model has 11894 reactions, 7131 metabolites and 3052 genes. Metabolites by compartment: cytosol 2708, extracellular 1599, mitochondria 817, endoplasmic reticulum 783, peroxisome 422, lysosome 395, Golgi apparatus 286, nucleus 120, inner mitochondria 1.

Subsystems (reactions, genes):
- Transport reactions: 4034, 586
- Exchange/demand reactions: 1497, 0
- Drug metabolism: 572, 55
- Fatty acid oxidation: 455, 65
- Peptide metabolism: 242, 0
- Bile acid biosynthesis: 230, 97
- Formation and hydrolysis of cholesterol esters: 173, 4
- Leukotriene metabolism: 169, 205
- Carnitine shuttle (endoplasmic reticular): 131, 7
- Xenobiotics metabolism: 122, 98
- Sphingolipid metabolism: 120, 134
- Nucleotide metabolism: 118, 159
- Arachidonic acid metabolism: 118, 107
- Carnitine shuttle (mitochondrial): 112, 8
- Phenylalanine, tyrosine and tryptophan biosynthesis: 106, 109
- Purine metabolism: 104, 138
- Glycerophospholipid metabolism: 94, 109
- Inositol phosphate metabolism: 87, 108
- N-glycan metabolism: 84, 69
- Keratan sulfate degradation: 76, 13
- Omega-3 fatty acid metabolism: 75, 53
- Glycerolipid metabolism: 74, 66
- Pyrimidine metabolism: 73, 75
- Steroid metabolism: 73, 92
- Fatty acid activation (cytosolic): 67, 17
- Arginine and proline metabolism: 65, 53
- Glycine, serine and threonine metabolism: 63, 50
- Retinol metabolism: 63, 99
- Fatty acid biosynthesis: 62, 22
- Acyl-CoA hydrolysis: 62, 8
- Estrogen metabolism: 62, 71
- Folate metabolism: 62, 18
- Prostaglandin biosynthesis: 61, 39
- Beta oxidation of even-chain fatty acids (mitochondrial): 59, 13
- Keratan sulfate biosynthesis: 59, 22
- Cholesterol metabolism: 57, 31
- Carnitine shuttle (cytosolic): 56, 3
- Fatty acid activation (endoplasmic reticular): 55, 11
- Tyrosine metabolism: 53, 40
- Miscellaneous: 53, 68
- Valine, leucine, and isoleucine metabolism: 52, 48
- Beta oxidation of even-chain fatty acids (peroxisomal): 50, 9
- Blood group biosynthesis: 49, 16
- Tricarboxylic acid cycle and glyoxylate/dicarboxylate metabolism: 47, 53
- Chondroitin / heparan sulfate biosynthesis: 45, 44
- Vitamin E metabolism: 45, 55
- Chondroitin sulfate degradation: 44, 17
- Glycolysis / Gluconeogenesis: 40, 81
- Cysteine and methionine metabolism: 40, 39
- Glycosphingolipid biosynthesis-lacto and neolacto series: 40, 25
- Omega-6 fatty acid metabolism: 39, 38
- Starch and sucrose metabolism: 38, 31
- Beta oxidation of unsaturated fatty acids (n-9) (peroxisomal): 38, 9
- Beta oxidation of odd-chain fatty acids (mitochondrial): 38, 12
- Alanine, aspartate and glutamate metabolism: 37, 37
- Lysine metabolism: 37, 46
- Protein degradation: 35, 21
- Pyruvate metabolism: 33, 47
- Bile acid recycling: 33, 16
- Amino sugar and nucleotide sugar metabolism: 32, 31
- Fatty acid biosynthesis (unsaturated): 32, 15
- Glycosphingolipid biosynthesis-ganglio series: 32, 24
- Nicotinate and nicotinamide metabolism: 32, 48
- Fatty acid biosynthesis (even-chain): 30, 6
- Eicosanoid metabolism: 30, 32
- Heparan sulfate degradation: 30, 13
- Pentose phosphate pathway: 29, 29
- Fatty acid biosynthesis (odd-chain): 29, 1
- Linoleate metabolism: 29, 61
- Androgen metabolism: 29, 23
- Glycosylphosphatidylinositol (GPI)-anchor biosynthesis: 29, 25
- Vitamin D metabolism: 28, 10
- Cholesterol biosynthesis 1 (Bloch pathway): 27, 21
- Biopterin metabolism: 27, 12
- Pool reactions: 25, 19
- Protein assembly: 24, 13
- Beta oxidation of poly-unsaturated fatty acids (mitochondrial): 22, 11
- Galactose metabolism: 21, 29
- Propanoate metabolism: 21, 45
- Acylglycerides metabolism: 21, 39
- Beta oxidation of phytanic acid (peroxisomal): 21, 24
- Beta oxidation of unsaturated fatty acids (n-9) (mitochondrial): 21, 14
- Glycosphingolipid metabolism: 21, 78
- Isolated: 21, 474
- Aminoacyl-tRNA biosynthesis: 20, 20
- Fatty acid elongation (even-chain): 20, 15
- O-glycan metabolism: 19, 33
- Beta oxidation of di-unsaturated fatty acids (n-6) (peroxisomal): 19, 11
- Beta oxidation of di-unsaturated fatty acids (n-6) (mitochondrial): 19, 16
- Pantothenate and CoA biosynthesis: 19, 15
- Porphyrin metabolism: 18, 18
- Fructose and mannose metabolism: 17, 27
- Glutathione metabolism: 17, 33
- Beta oxidation of unsaturated fatty acids (n-7) (mitochondrial): 17, 14
- Cholesterol biosynthesis 3 (Kandustch-Russell pathway): 16, 9
- Pentose and glucuronate interconversions: 15, 13
- Histidine metabolism: 15, 45
- Tryptophan metabolism: 14, 19
- Biotin metabolism: 14, 4
- Beta-alanine metabolism: 13, 19
- Beta oxidation of branched-chain fatty acids (mitochondrial): 13, 10
- Serotonin and melatonin biosynthesis: 13, 29
- Metabolism of other amino acids: 12, 9
- Fatty acid elongation (odd-chain): 12, 15
- Fatty acid desaturation (even-chain): 12, 6
- Dietary fiber binding: 12, 0
- Glucocorticoid biosynthesis: 11, 8
- Ascorbate and aldarate metabolism: 11, 8
- Vitamin B6 metabolism: 11, 8
- Oxidative phosphorylation: 10, 100
- ROS detoxification: 10, 4
- Terpenoid backbone biosynthesis: 10, 8
- Glycosphingolipid biosynthesis-globo series: 10, 13
- Ubiquinone synthesis: 10, 3
- Artificial reactions: 9, 0
- Protein modification: 8, 205
- Sulfur metabolism: 8, 7
- C5-branched dibasic acid metabolism: 8, 3
- Carnitine shuttle (peroxisomal): 8, 7
- Beta oxidation of unsaturated fatty acids (n-7) (peroxisomal): 8, 9
- Ether lipid metabolism: 8, 40
- Phosphatidylinositol phosphate metabolism: 8, 9
- Butanoate metabolism: 7, 18
- Riboflavin metabolism: 6, 13
- Thiamine metabolism: 6, 3
- Vitamin A metabolism: 6, 7
- Phenylalanine metabolism: 6, 3
- Cholesterol biosynthesis 2: 4, 3
- Heme synthesis: 4, 2
- Vitamin B12 metabolism: 3, 2
- Heme degradation: 3, 3
- CoA synthesis: 3, 1
- Fatty acid desaturation (odd-chain): 2, 2
- Urea cycle: 2, 1
- Hippurate metabolism: 2, 0
- Lipoic acid metabolism: 1, 1
- Beta oxidation of odd-chain fatty acids (peroxisomal): 1, 0
- Vitamin C metabolism: 1, 0
- Vitamin B2 metabolism: 1, 1
- CoA catabolism: 1, 0

Biomass reaction Protein pool for biomass reaction: 0.0721 glycyl-tRNA(gly) + 0.0801 L-alanyl-tRNA(ala) + 0.0512 L-arginyl-tRNA(arg) + 0.0375 L-asparaginyl-tRNA(asn) + 0.0556 L-aspartyl-tRNA(asp) + 0.0183 L-cysteinyl-tRNA(cys) + 0.0428 L-glutaminyl-tRNA(gln) + 0.0783 L-glutamyl-tRNA(glu) + 0.0228 L-histidyl-tRNA(his) + 0.0442 L-isoleucyl-tRNA(ile) + 0.0911 L-leucyl-tRNA(leu) + 0.0719 L-lysyl-tRNA(lys) + 0.0222 L-methionyl-tRNA(met) + 0.0368 L-phenylalanyl-tRNA(phe) + 0.051 L-prolyl-tRNA(pro) + 0.0661 L-seryl-tRNA(ser) + 0.0535 L-threonyl-tRNA(thr) + 0.0098 L-tryptophanyl-tRNA(trp) + 0.0281 L-tyrosyl-tRNA(tyr) + 0.0667 L-valyl-tRNA(val) => 0.0801 tRNA(ala) + 0.0512 tRNA(arg) + 0.0375 tRNA(asn) + 0.0556 tRNA(asp) + 0.0183 tRNA(cys) + 0.0428 tRNA(gln) + 0.0783 tRNA(glu) + 0.0721 tRNA(gly) + 0.0228 tRNA(his) + 0.0442 tRNA(ile) + 0.0911 tRNA(leu) + 0.0719 tRNA(lys) + 0.0222 tRNA(met) + 0.0368 tRNA(phe) + 0.051 tRNA(pro) + 0.0661 tRNA(ser) + 0.0535 tRNA(thr) + 0.0098 tRNA(trp) + 0.0281 tRNA(tyr) + 0.0667 tRNA(val) + protein pool biomass

Biomass reaction Lipid pool for biomass reaction: 0.1155 cholesterol + 0.0115 cholesterol-ester pool + 0.0205 CL pool + 0.5029 PC-LD pool + 0.1905 PE-LD pool + 0.0692 PI pool + 0.019 PS-LD pool + 0.0613 SM pool + 0.0096 PG-CL pool => lipid pool biomass